Glycerophospholipid metabolism in Lacticaseibacillus paracasei subsp. paracasei Lpp37
Subsystem of Lactobacillus paracasei subsp. paracasei Lpp37 (Tjmoutinho/Lactobacillus), a genome-scale metabolic model of Lacticaseibacillus paracasei subsp. paracasei Lpp37. It holds 10 reactions and 10 genes.
The model file names no subsystems; reactions are grouped by the subsystem or pathway that their identifiers have in BiGG, VMH, KEGG or MetaCyc, so a group may be only a fragment of its pathway.

1. sn-Glycero-3-phosphocholine glycerophosphohydrolase, EC 3.1.4.2, 3.1.4.46
   H2O + Glycerophosphocholine -> H+ + Glycerol-3-phosphate + Choline  (cytosol)
   Genes: 1256210_._3_._peg_._1144 or 1256210_._3_._peg_._1396 or 1256210_._3_._peg_._2779

2. sn-Glycerol-3-phosphate:NADP+ 2-oxidoreductase, EC 1.1.1.94
   NADP + Glycerol-3-phosphate <-> NADPH + H+ + Glycerone-phosphate  (cytosol)
   Genes: 1256210_._3_._peg_._1359 or 1256210_._3_._peg_._1359

3. sn-Glycerol-3-phosphate:NAD+ 2-oxidoreductase, EC 1.1.1.8, 1.1.1.94
   NAD + Glycerol-3-phosphate <-> NADH + H+ + Glycerone-phosphate  (cytosol)
   Genes: 1256210_._3_._peg_._1359 or 1256210_._3_._peg_._1359

4. Acyl-CoA:glycerone-phosphate O-acyltransferase, EC 2.3.1.42
   Glycerone-phosphate + Acyl-CoA <-> CoA + Acylglycerone phosphate  (cytosol)
   Genes: 1256210_._3_._peg_._498

5. sn-Glycerol-3-phosphate:(acceptor) 2-oxidoreductase, EC 1.1.5.3, 1.1.99.5
   FAD + H+ + Glycerol-3-phosphate <-> Glycerone-phosphate + FADH2  (cytosol)
   Genes: 1256210_._3_._peg_._49 or 1256210_._3_._peg_._50

6. sn-Glycero-3-phosphoethanolamine glycerophosphohydrolase, EC 3.1.4.2, 3.1.4.46
   H2O + Glycerophosphoethanolamine <-> H+ + Glycerol-3-phosphate + Aminoethanol  (cytosol)
   Genes: 1256210_._3_._peg_._1144 or 1256210_._3_._peg_._1396 or 1256210_._3_._peg_._2779

7. CTP:sn-glycerol-3-phosphate cytidylyltransferase, EC 2.7.7.39
   CTP + Glycerol-3-phosphate -> PPi + CDPglycerol  (cytosol)

8. ethanolamine ammonia-lyase (acetaldehyde-forming), EC 4.3.1.7
   Aminoethanol <-> NH3 + Acetaldehyde  (cytosol)
   Genes: 1256210_._3_._peg_._1830

9. ATP:choline phosphotransferase, EC 2.7.1.32
   ATP + Choline <-> ADP + H+ + Phosphocholine  (cytosol)
   Genes: 1256210_._3_._peg_._2835

10. CTP:ethanolamine-phosphate cytidylyltransferase, EC 2.7.7.14
   CTP + Phosphoethanolamine <-> PPi + CDPethanolamine  (cytosol)
   Genes: 1256210_._3_._peg_._2935

Genes: 1256210_._3_._peg_._1830, 1256210_._3_._peg_._1359, 1256210_._3_._peg_._1144, 1256210_._3_._peg_._1396, 1256210_._3_._peg_._2779, 1256210_._3_._peg_._2935, 1256210_._3_._peg_._2835, 1256210_._3_._peg_._498, 1256210_._3_._peg_._49, 1256210_._3_._peg_._50